One subsystem of ec042 (PaulineGHG/aucomana), a genome-scale metabolic model of an organism or community that the file does not name: 3 reactions and 3 genes.

1. putative N-acetylmannosamine kinase
   N-Acetyl-D-mannosamine + ATP => H+ + N-acetyl-D-mannosamine 6-phosphate + ADP  (cytosol)
   Genes: EC042_3506

2. N-Acetylneuraminate 9-phosphate phosphohydrolase
   N-acetyl-β-neuraminate 9-phosphate + H2O => N-acetyl-β-neuraminate + phosphate  (cytosol)
   Genes: EC042_3488

3. CTP:N-acylneuraminate cytidylyltransferase
   N-acetyl-β-neuraminate + CTP => CMP-N-acetyl-β-neuraminate + diphosphate  (cytosol)
   Genes: EC042_3233

Subsystem: CMP-N-acetylneuraminate biosynthesis I (eukaryotes)